One subsystem of 487521.10 (emmamglass/ProbioticsAndWomensHealth), a genome-scale metabolic model of Mycobacterium intracellulare ATCC 13950: 5 reactions and 10 genes.
The model file names no subsystems; reactions are grouped by the subsystem or pathway that their identifiers have in BiGG, VMH, KEGG or MetaCyc, so a group may be only a fragment of its pathway.
The model names genes by KEGG entries, such as hda:BB347_11505. These are probably homologs, not this organism's own genes.

1. 3alpha,7alpha-dihydroxy-5beta-cholestanoyl-CoA 25-epimerase, EC 5.1.99.4
   (25R)-3alpha,7alpha-Dihydroxy-5beta-cholestanoyl-CoA <=> (25S)-3alpha,7alpha-Dihydroxy-5beta-cholestanoyl-CoA  (cytosol)
   Genes: hda:BB347_11505 or thu:AC731_008135 or mia:OCU_37770 or mit:OCO_08410 or mav:MAV_2653 or psuu:Psuf_000870 or chl:Chy400_0632 or mia:OCU_11900 or rop:ROP_24600

2. 3alpha,7alpha,12alpha-trihydroxy-5beta-cholestan-26-oyl-CoA25-epimerase, EC 5.1.99.4
   (25R)-3alpha,7alpha,12alpha-Trihydroxy-5beta-cholestan-26-oyl-CoA <=> (25S)-3alpha,7alpha,12alpha-Trihydroxy-5beta-cholestan-26-oyl-CoA  (cytosol)
   Genes: hda:BB347_11505 or thu:AC731_008135 or mia:OCU_37770 or mit:OCO_08410 or mav:MAV_2653 or psuu:Psuf_000870 or chl:Chy400_0632 or mia:OCU_11900 or rop:ROP_24600

3. 3Alpha,7Alpha,24-Trihydroxy-5Beta-Cholestanoyl-Coa Hydro-Lyase [3Alpha,7Alpha-Dihydroxy-5Beta-Cholest-24-Enoyl-Coa-Forming], EC 4.2.1.107
   3alpha,7alpha-Dihydroxy-5beta-cholest-24-enoyl-CoA + H2O <=> 3alpha,7alpha,24-Trihydroxy-5beta-cholestanoyl-CoA  (cytosol)
   Genes: pcay:FRD00_09620

4. (24R,25R)-3alpha,7alpha,12alpha,24-tetrahydroxy-5beta-cholestanoyl-CoA hydro-lyase, EC 4.2.1.107
   (24R,25R)-3alpha,7alpha,12alpha,24-Tetrahydroxy-5beta-cholestan-26- oyl-CoA <=> 3alpha,7alpha,12alpha-Trihydroxy-5beta-cholest-24-enoyl-CoA + H2O  (cytosol)
   Genes: pcay:FRD00_09620

5. 3alpha,7alpha,12alpha,24-tetrahydroxy-5beta-cholestanoyl-CoA:NAD+ oxidoreductase, EC 1.1.1.35
   NAD + (24R,25R)-3alpha,7alpha,12alpha,24-Tetrahydroxy-5beta-cholestan-26- oyl-CoA <=> 3alpha,7alpha,12alpha-Trihydroxy-5beta-24-oxocholestanoyl-CoA + NADH + H+  (cytosol)
   Genes: pcay:FRD00_09620

Genes: hda:BB347_11505, thu:AC731_008135, mia:OCU_37770, mit:OCO_08410, mav:MAV_2653, psuu:Psuf_000870, chl:Chy400_0632, mia:OCU_11900, rop:ROP_24600, pcay:FRD00_09620

Subsystem: Primary bile acid biosynthesis